A KEGG organism pathway
Organism: Pseudomonas aeruginosa YL84 (Prokaryotes > Bacteria > other Gammaproteobacteria > Pseudomonas)
The steps and any description are KEGG's general ones. This genome's genes are matched to them by orthology.

Reaction sequence 1:
Step 1: D-Glucose 1-phosphate => dTDP-glucose. dTTP + D-Glucose 1-phosphate <=> Diphosphate + dTDP-glucose (R02328, EC 2.7.7.24). Catalysed by glucose-1-phosphate thymidylyltransferase: AI22_06045.
Step 2: dTDP-glucose => dTDP-4-oxo-6-deoxy-D-glucose. dTDP-glucose <=> dTDP-4-oxo-6-deoxy-D-glucose + H2O (R06513, EC 4.2.1.46). Catalysed by dTDP-glucose 4,6-dehydratase: AI22_06055.
Step 3: dTDP-4-oxo-6-deoxy-D-glucose <=> dTDP-4-dehydro-beta-L-rhamnose (R06514, EC 5.1.3.13). Catalysed by dTDP-4-dehydrorhamnose 3,5-epimerase: AI22_06040.
Step 4: dTDP-4-dehydro-beta-L-rhamnose => dTDP-L-rhamnose. dTDP-L-rhamnose + NADP+ <=> dTDP-4-dehydro-beta-L-rhamnose + NADPH + H+ (R02777, EC 1.1.1.133). Catalysed by dTDP-4-dehydrorhamnose reductase: AI22_06050, AI22_29130.

Reaction sequence 2:
Step 1: UDP-N-acetyl-alpha-D-glucosamine => UDP-2-acetamido-4-dehydro-2,6-dideoxyglucose. UDP-N-acetyl-alpha-D-glucosamine <=> UDP-2-acetamido-4-dehydro-2,6-dideoxyglucose + H2O (R10266, EC 4.2.1.135). Catalysed by UDP-N-acetylglucosamine 4,6-dehydratase: AI22_24230.
Step 2: UDP-2-acetamido-4-dehydro-2,6-dideoxyglucose => UDP-2-acetamido-2,6-dideoxy-alpha-D-glucose. UDP-2-acetamido-4-dehydro-2,6-dideoxyglucose + NADPH + H+ <=> UDP-2-acetamido-2,6-dideoxy-alpha-D-glucose + NADP+ (R12556, EC 1.1.1.426). Catalysed by UDP-N-acetyl-alpha-D-quinovosamine dehydrogenase: AI22_24240. Alternatively: UDP-2-acetamido-4-dehydro-2,6-dideoxyglucose + NADH + H+ <=> UDP-2-acetamido-2,6-dideoxy-alpha-D-glucose + NAD+ (R12760, EC 1.1.1.426). Catalysed by UDP-N-acetyl-alpha-D-quinovosamine dehydrogenase: AI22_24240.

Reaction sequence 3:
Step 1: GDP-mannose => GDP-4-dehydro-6-deoxy-D-mannose. GDP-mannose <=> GDP-4-dehydro-6-deoxy-D-mannose + H2O (R00888, EC 4.2.1.47). Catalysed by GDPmannose 4,6-dehydratase: AI22_04530.
Step 2: GDP-4-dehydro-6-deoxy-D-mannose => GDP-6-deoxy-D-mannose. GDP-6-deoxy-D-mannose + NAD+ <=> GDP-4-dehydro-6-deoxy-D-mannose + NADH + H+ (R03397, EC 1.1.1.281). Catalysed by GDP-4-dehydro-6-deoxy-D-mannose reductase: AI22_04525. Alternatively: GDP-6-deoxy-D-mannose + NADP+ <=> GDP-4-dehydro-6-deoxy-D-mannose + NADPH + H+ (R03399, EC 1.1.1.281). Catalysed by GDP-4-dehydro-6-deoxy-D-mannose reductase: AI22_04525.

Reaction sequence 4 (genes listed for only part of it):
Step 1: UDP-N-acetyl-alpha-D-glucosamine => UDP-N-acetyl-2-amino-2-deoxy-D-glucuronate. Reaction R00421. No gene is listed for this step.
Step 2: UDP-N-acetyl-2-amino-2-deoxy-D-glucuronate <=> UDP-N-acetyl-D-galactosaminuronic acid (R08706, EC 5.1.3.45). Catalysed by UDP-N-acetylglucosamine/UDP-N-acetyl-alpha-D-glucosaminouronate 4-epimerase: AI22_24275.
Step 3: From the substrate of step 1: UDP-N-acetyl-alpha-D-glucosamine <=> UDP-N-acetyl-D-galactosamine (R00418, EC 5.1.3.7). Catalysed by UDP-N-acetylglucosamine/UDP-N-acetyl-alpha-D-glucosaminouronate 4-epimerase: AI22_24275.
Step 4: UDP-N-acetyl-D-galactosamine => UDP-N-acetyl-D-galactosaminuronic acid. Reaction R06894. No gene is listed for this step.

Further reactions:
UDP-glucose => UDP-glucuronate. UDP-glucose + H2O + 2 NAD+ <=> UDP-glucuronate + 2 NADH + 2 H+ (R00286, EC 1.1.1.22). Catalysed by UDPglucose 6-dehydrogenase: AI22_18195, AI22_26280.
CDP-4-dehydro-6-deoxy-D-glucose => CDP-4-dehydro-3,6-dideoxy-D-glucose. CDP-4-dehydro-3,6-dideoxy-D-glucose + NAD+ + H2O <=> CDP-4-dehydro-6-deoxy-D-glucose + NADH + H+ (R03391, EC 1.17.1.1). Catalysed by CDP-4-dehydro-6-deoxyglucose reductase, E3: AI22_05670.
CDP-4-dehydro-6-deoxy-D-glucose => CDP-4-dehydro-3,6-dideoxy-D-glucose. CDP-4-dehydro-3,6-dideoxy-D-glucose + NADP+ + H2O <=> CDP-4-dehydro-6-deoxy-D-glucose + NADPH + H+ (R03392, EC 1.17.1.1). Catalysed by CDP-4-dehydro-6-deoxyglucose reductase, E3: AI22_05670.
D-Mannose 1-phosphate <=> GDP-mannose. GTP + D-Mannose 1-phosphate <=> Diphosphate + GDP-mannose (R00885, EC 2.7.7.13). Catalysed by mannose-1-phosphate guanylyltransferase / mannose-6-phosphate isomerase: AI22_26240, AI22_19395, AI22_04535.
D-Glucose 1-phosphate <=> UDP-glucose. UTP + D-Glucose 1-phosphate <=> Diphosphate + UDP-glucose (R00289, EC 2.7.7.9). Catalysed by UTP--glucose-1-phosphate uridylyltransferase: AI22_18200.
N-Acetyl-alpha-D-glucosamine 1-phosphate => UDP-N-acetyl-alpha-D-glucosamine. UTP + N-Acetyl-alpha-D-glucosamine 1-phosphate <=> Diphosphate + UDP-N-acetyl-alpha-D-glucosamine (R00416, EC 2.7.7.23). Catalysed by bifunctional UDP-N-acetylglucosamine pyrophosphorylase / glucosamine-1-phosphate N-acetyltransferase: glmU (AI22_03995).

Other genes on the map:
AI22_29125: NAD-dependent dehydratase [K01784; EC 5.1.3.2]

The pathway described above: O-Antigen nucleotide sugar biosynthesis - Pseudomonas aeruginosa YL84
KEGG pathway paeg00541
Class: Metabolism > Glycan biosynthesis and metabolism

Modules complete in this genome:
CMP-KDO biosynthesis, ribulose-5P => CMP-KDO (M00063)
ADP-LDmanHep biosynthesis, sedoheptulose-7P => ADP-LDmanHep (M00064)
Und-P-alpha-L-Ara4N biosynthesis, UDP-Glc => UDP-L-Ara4FN => Und-P-alpha-L-Ara4N (M00761)
dTDP-L-Rha biosynthesis, Glc-1P => dTDP-L-Rha (M00793)
UDP-QuiNAc biosynthesis, UDP-GlcNAc => UDP-QuiNAc (M01009)
GDP-D-Rha biosynthesis, GDP-Man => GDP-D-Rha (M01018)
